Cofactor and Prosthetic Group Biosynthesis,  Pyrroloquinoline quinone biosynthesis in Pseudomonas putida KT2440
Subsystem of simplified_wt_putida (SBGlab/PET2PHA), a genome-scale metabolic model of Pseudomonas putida KT2440. It holds 6 reactions and 4 genes.
The model file names no subsystems; reactions are grouped by the subsystem or pathway that their identifiers have in BiGG, VMH, KEGG or MetaCyc, so a group may be only a fragment of its pathway.

1. Peptide pqqA ligase glutamate tyrosine ligase
   Peptide pqqA from Pseudomonas putida MWTKPAYTDLRIGFEVTMYFANR → 2 H + peptide pqqA from pseudomonas cycled  (cytosol)
   Genes: PP_0380 and PP_0376

2. PqqF endopeptidase
   4 H2O + peptide pqqA from pseudomonas cycled → 2 amino 4 5 2 amino 2 carboxylatoethyl 2 hydroxyphenylpentanedioate + tripeptide derivated from pqq biosynthesis  (cytosol)
   Genes: PP_0381

3. Pyrroloquinolone quinone biosynthesis 3pqq
   2 amino 4 5 2 amino 2 carboxylatoethyl 2 hydroxyphenylpentanedioate ⇌ 2 amino 4 3 2 amino 2 carboxylatoethyl 6 oxocyclohexa 1 4 dien 1 ylpentanedioate  (cytosol)

4. pyrroloquinoline quinone biosynthesis 2pqq
   2 amino 4 3 2 amino 2 carboxylatoethyl 6 oxocyclohexa 1 4 dien 1 ylpentanedioate ⇌ H2O + 6 2 amino 2 carboxylatoethyl 1 2 3 4 tetrahydroquinoline 2 4 dicarboxylate  (cytosol)

5. pyrroloquinoline quinone biosynthesis 1pqq
   6 2 amino 2 carboxylatoethyl 1 2 3 4 tetrahydroquinoline 2 4 dicarboxylate + O2 ⇌ 6 2 amino 2 carboxylatoethyl 7 hydroxy 8 oxo 1 2 3 4 7 8 hexahydroquinoline 2 4 dicarboxylate  (cytosol)

6. pyrroloquinoline quinone synthase
   3 O2 + 6 2 amino 2 carboxylatoethyl 7 hydroxy 8 oxo 1 2 3 4 7 8 hexahydroquinoline 2 4 dicarboxylate ⇌ 2 H2O + 2 Hydrogen_peroxide + Reduced pyrroloquinoline quinone  (cytosol)
   Genes: PP_0378

Genes: PP_0380, PP_0376, PP_0381, PP_0378